Nitrosococcus oceani ATCC 19707 SEED model (ModelSEED/ProjectNotebooks): Glycolysis and Gluconeogenesis
Organism: Nitrosococcus oceani ATCC 19707
5 reactions and 6 genes.

reaction | equation | compartment | EC | gene rule | PMID
rxn00781: D-Glyceraldehyde-3-phosphate:NAD+ oxidoreductase(phosphorylating) | NAD + Phosphate + Glyceraldehyde3-phosphate <=> NADH + 1,3-Bisphospho-D-glycerate | cytosol | 1.2.1.12 | peg.1318 | -
rxn01100: ATP:3-phospho-D-glycerate 1-phosphotransferase | ATP + H+ + 3-Phosphoglycerate <=> ADP + 1,3-Bisphospho-D-glycerate | cytosol | 2.7.2.3 | peg.1317 | -
rxn01106: 2-Phospho-D-glycerate 2,3-phosphomutase | 2-Phospho-D-glycerate <=> 3-Phosphoglycerate | cytosol | 5.4.2.1 | peg.108 or peg.1433 | -
rxn00459: 2-Phospho-D-glycerate hydro-lyase | 2-Phospho-D-glycerate <=> H2O + Phosphoenolpyruvate | cytosol | 4.2.1.11 | peg.782 | -
rxn00549: D-Fructose-1,6-bisphosphate 1-phosphohydrolase | H2O + D-fructose-1,6-bisphosphate => Phosphate + H+ + D-fructose-6-phosphate | cytosol | 3.1.3.11 | peg.98 | -